Valine, leucine and isoleucine degradation in Borreliella burgdorferi B31
Subsystem of KBase model GCF_000008685.2, a genome-scale metabolic model of Borreliella burgdorferi B31. It holds 9 reactions and 1 gene.
The model file names no subsystems; reactions are grouped by the subsystem or pathway that their identifiers have in BiGG, VMH, KEGG or MetaCyc, so a group may be only a fragment of its pathway.

1. acetyl-CoA:propanoyl-CoA 2-C-acetyltransferase, EC 2.3.1.16, 2.3.1.9
   Acetyl-CoA + Propionyl-CoA ⇌ CoA + 2-Methylacetoacetyl-CoA  (cytosol)
   Genes: BB_0109

2. (2S,3S)-3-hydroxy-2-methylbutanoyl-CoA:NAD+ oxidoreductase, EC 1.1.1.178, 1.1.1.35
   NADH + H+ + 2-Methylacetoacetyl-CoA → NAD + 2-methyl-3-hydroxy-butyryl-CoA  (cytosol)

3. (2S,3S)-3-Hydroxy-2-methylbutanoyl-CoA hydro-liase, EC 4.2.1.17
   2-methyl-3-hydroxy-butyryl-CoA → H2O + Tiglyl-CoA  (cytosol)

4. Branched-chain acyl-CoA dehydrogenase, EC 1.3.99.12
   FADH2 + Tiglyl-CoA → FAD + H+ + 2-Methylbutyryl-CoA  (cytosol)

5. L-leucine:NAD+ oxidoreductase(deaminating), EC 1.4.1.9
   NADH + NH3 + H+ + 4MOP → H2O + NAD + L-Leucine  (cytosol)

6. L-Valine:NAD+ oxidoreductase(deaminating), EC 1.4.1.-, 1.4.1.23, 1.4.1.9
   NADH + NH3 + H+ + 3-Methyl-2-oxobutanoate → H2O + NAD + L-Valine  (cytosol)

7. (S)-3-Hydroxy-3-methylglutaryl-CoA hydro-lyase (trans-3-methylglutaconyl-CoA-forming), EC 4.2.1.18
   HMG-CoA → H2O + 3-Methylglutaconyl-CoA  (cytosol)

8. 3-Methylcrotonoyl-CoA:carbon-dioxide ligase (ADP-forming), EC 6.4.1.4
   ADP + Phosphate + H+ + 3-Methylglutaconyl-CoA → ATP + H2CO3 + Dimethylacryloyl-CoA  (cytosol)

9. 3-Methylbutanoyl-CoA:(acceptor) 2,3-oxidoreductase, EC 1.3.8.4, 1.3.99.10, 1.3.99.3
   FADH2 + Dimethylacryloyl-CoA → FAD + H+ + Isovaleryl-CoA  (cytosol)